One subsystem of Salmonella_typhimurium_LT2_SEED_model (yw595/SEED), a genome-scale metabolic model of Salmonella enterica subsp. enterica serovar Typhimurium str. LT2: 50 reactions and 36 genes.
The model file names no subsystems; reactions are grouped by the subsystem or pathway that their identifiers have in BiGG, VMH, KEGG or MetaCyc, so a group may be only a fragment of its pathway.

- NADP + Precorrin 6B ⇌ NADPH + H+ + Precorrin 6A in the cytosol. precorrin-6Y:NADP+ oxidoreductase (EC 1.3.1.54), encoded by peg.1951.
- H2O + S-Adenosyl-L-methionine + Precorrin 5 ⇌ S-Adenosyl-homocysteine + Acetate + 2 H+ + Precorrin 6A in the cytosol. Precorrin 5 <=> Precorrin 6X (EC 2.1.1.152), encoded by AUTOCOMPLETION.
- S-Adenosyl-L-methionine + Cobalt-precorrin 6B ⇌ S-Adenosyl-homocysteine + H+ + Cobalt-precorrin 7 in the cytosol. rxn07588 (EC 2.1.1.-, 2.1.1.132), encoded by peg.1956.
- S-Adenosyl-L-methionine + Cobalt-precorrin 4 ⇌ S-Adenosyl-homocysteine + Cobalt-precorrin 5 in the cytosol. cobalt-precorrin-4 methyltransferase (EC 2.1.1.133), encoded by peg.1954.
- S-Adenosyl-L-methionine + H+ + Precorrin 2 ⇌ S-Adenosyl-homocysteine + Precorrin 3A in the cytosol. S-Adenosyl-L-methionine:precorrin-4 C20-methyltransferase (EC 2.1.1.130), encoded by peg.1949.
- S-Adenosyl-L-methionine + Cobalt-precorrin 7 ⇌ CO2 + S-Adenosyl-homocysteine + Cobalt-precorrin 8 in the cytosol. rxn07589 (EC 2.1.1.196), encoded by peg.1955.
- S-Adenosyl-L-methionine + Precorrin 3B ⇌ S-Adenosyl-homocysteine + 2 H+ + Precorrin 4 in the cytosol. S-Adenosyl-L-methionine:precorrin-3B C17-methyltransferase (EC 2.1.1.131), encoded by peg.1952.
- S-Adenosyl-L-methionine + Cobalt-precorrin 5B ⇌ S-Adenosyl-homocysteine + H+ + Cobalt-precorrin 6 in the cytosol. rxn07587 (EC 2.1.1.195), encoded by peg.1957.
- 2 S-Adenosyl-L-methionine + Precorrin 6B ⇌ CO2 + 2 S-Adenosyl-homocysteine + 2 H+ + Precorrin 8 in the cytosol. S-Adenosyl-L-methionine:1-precorrin-6Y C5,15-methyltransferase (EC 2.1.1.132), encoded by peg.1955 and peg.1956.
- S-Adenosyl-L-methionine + Precorrin 4 ⇌ S-Adenosyl-homocysteine + H+ + Precorrin 5 in the cytosol. S-adenosyl-L-methionine:precorrin-4 C11 methyltransferase (EC 2.1.1.133), encoded by peg.1954.
- S-Adenosyl-L-methionine + Cobalt-precorrin 3 ⇌ S-Adenosyl-homocysteine + H+ + Cobalt-precorrin 4 in the cytosol. precorrin-3B C17-methyltransferase (EC 2.1.1.131), encoded by peg.1952.
- 2 S-Adenosyl-L-methionine + UroporphyrinogenIII ⇌ 2 S-Adenosyl-homocysteine + 2 H+ + Precorrin 2 in the cytosol. S-Adenosyl-L-methionine:uroporphyrin-III C-methyltransferase (EC 2.1.1.107), encoded by peg.3357.
- NAD + Precorrin 2 ⇌ NADH + H+ + Sirohydrochlorin in the cytosol. S-Adenosyl-L-methionine:uroporphyrin-III C-methyltransferase (EC 1.3.1.76), encoded by (peg.3357) or (peg.3357).
- 2 H+ + Siroheme ⇌ Sirohydrochlorin + Fe2+ in the cytosol. S-Adenosyl-L-methionine:uroporphyrin-III C-methyltransferase (EC 4.99.1.4), encoded by peg.3357.
- 2 H+ + Co2+ + Sirohydrochlorin ⇌ Cobalt-precorrin 2 in the cytosol. sirohydrochlorin cobalt-lyase (EC 4.99.1.3), encoded by peg.1950.
- O2 + 4 H+ + 4 Fe2+ ⇌ 2 H2O + 4 fe3 in the cytosol. Fe(II):oxygen oxidoreductase (EC 1.16.3.1), encoded by peg.795.
- Protoporphyrin + Fe2+ ⇌ Heme + 2 H+ in the cytosol. Protoporphyrin ferro-lyase (EC 4.99.1.1), encoded by peg.474.
- H2O + Heme + Farnesyldiphosphate ⇌ PPi + hemeO in the cytosol. Heme O synthase (EC 2.5.1.-), encoded by peg.424.
- H+ + Precorrin 8 ⇌ Hydrogenobyrinate in the cytosol. Precorrin 8X 11,12-methylmutase (EC 5.4.1.2), encoded by peg.1958.
- NADPH + H+ + Cobalt-precorrin 6 ⇌ NADP + Cobalt-precorrin 6B in the cytosol. precorrin-6A reductase (EC 1.3.1.54), encoded by peg.1951.
- Cobalt-precorrin 8 ⇌ Cobyrinate in the cytosol. precorrin-8X methylmutase (EC 5.4.1.2), encoded by peg.1958.
- 2 H2O + 2 ATP + 2 L-Glutamine + Cobyrinate ⇌ 2 ADP + 2 Phosphate + 2 L-Glutamate + 2 H+ + Cob(II)yrinate diamide in the cytosol. rxn06979 (EC 6.3.1.-), encoded by peg.1960.
- ATP + L-Glutamate + H+ + tRNA-Glu → PPi + AMP + L-Glutamyl-tRNA-Glu in the cytosol. L-Glutamate:tRNA(Glu) ligase (AMP-forming) (EC 6.1.1.24), encoded by peg.2335.
- NADPH + H+ + L-Glutamyl-tRNA-Glu ⇌ NADP + L-Glutamate1-semialdehyde + tRNA-Glu in the cytosol. L-glutamate-semialdehyde: NADP+ (EC 1.2.1.70), encoded by peg.1718.
- 5-Aminolevulinate ⇌ L-Glutamate1-semialdehyde in the cytosol. (S)-4-Amino-5-oxopentanoate 4,5-aminomutase (EC 5.4.3.8), encoded by peg.200.
- 4 H2O + 4 ATP + 4 L-Glutamine + Adenosyl cobyrinate diamide ⇌ 4 ADP + 4 Phosphate + 4 L-Glutamate + 4 H+ + Adenosylcobyric acid in the cytosol. adenosylcobyric acid synthase (glutamine-hydrolysing) (EC 6.3.5.10), encoded by peg.1944.
- ATP + 1-Aminopropan-2-ol + Adenosylcobyric acid ⇌ ADP + Phosphate + H+ + Adenosyl cobinamide in the cytosol. adenosylcobyric acid:(R)-1-aminopropan-2-ol ligase (ADP-forming) (EC 6.3.1.10), encoded by peg.1959.
- ATP + Adenosyl cobinamide ⇌ ADP + H+ + Adenosyl cobinamide phosphate in the cytosol. Adenosyl cobinamide kinase (EC 2.7.1.156), encoded by peg.1943.
- ATP + (R)-1-Aminopropan-2-yl phosphate + Adenosylcobyric acid ⇌ ADP + Phosphate + 2 H+ + Adenosyl cobinamide phosphate in the cytosol. adenosylcobyric acid:(R)-1-aminopropan-2-yl phosphate ligase (EC 6.3.1.10), encoded by peg.1959.
- GTP + Adenosyl cobinamide ⇌ GDP + H+ + Adenosyl cobinamide phosphate in the cytosol. rxn04413 (EC 2.7.1.156), encoded by peg.1943.
- GTP + H+ + Adenosyl cobinamide phosphate ⇌ PPi + Adenosylcobinamide-GDP in the cytosol. Adenosyl cobinamide phosphate guanyltransferase (EC 2.7.7.62), encoded by peg.1943.
- alpha-Ribazole + Adenosylcobinamide-GDP ⇌ GMP + Calomide in the cytosol. Adenosylcobalamin 5'-phosphate synthase (EC 2.7.8.26), encoded by peg.1942.
- ATP + Cbl ⇌ Calomide + Triphosphate in the cytosol. cob(I)alamin adenosyltransferase (EC 2.5.1.17), encoded by (peg.1975) or (peg.1664).
- ATP + Cobinamide ⇌ Triphosphate + Adenosyl cobinamide in the cytosol. ATP:cobinamide Cobeta-adenosyltransferase (EC 2.5.1.17), encoded by (peg.1975) or (peg.1664).
- ATP + Cob(I)yrinate diamide ⇌ Triphosphate + Adenosyl cobyrinate diamide in the cytosol. ATP:cob(I)yrinic acid-a,c-diamide Cobeta-adenosyltransferase (EC 2.5.1.17), encoded by (peg.1975) or (peg.1664).
- H2O + ATP + Co2+ + Hydrogenobyrinate diamide ⇌ ADP + Phosphate + 2 H+ + Cob(II)yrinate diamide in the cytosol. cobaltochelatase (EC 6.6.1.2), encoded by AUTOCOMPLETION.
- FMNH2 + 2 Cob(II)yrinate diamide ⇌ FMN + 2 H+ + 2 Cob(I)yrinate diamide in the cytosol. cob(II)yrinic acid-a,c-diamide:FMN oxidoreductase (EC 1.16.8.1), encoded by AUTOCOMPLETION.
- H2O + Cobalt-precorrin 5 ⇌ H+ + Acetaldehyde + Cobalt-precorrin 5B in the cytosol. rxn07586 (EC 3.7.1.12), encoded by peg.1953.
- NAD + H+ + 2 Cbl ⇌ NADH + 2 Vitamin B12r in the cytosol. NADH:cob(II)alamin oxidoreductase (EC 1.16.1.4), encoded by peg.1978.
- Nicotinate ribonucleotide + Dimethylbenzimidazole ⇌ H+ + Niacin + alpha-Ribazole 5'-phosphate in the cytosol. Nicotinate-nucleotide:dimethylbenzimidazole (EC 2.4.2.21), encoded by peg.1941.
- H2O + alpha-Ribazole 5'-phosphate → Phosphate + H+ + alpha-Ribazole in the cytosol. alpha-ribazole 5-phosphate phosphatase (EC 3.1.3.73), encoded by peg.623.
- 2 5-Aminolevulinate → 2 H2O + H+ + Porphobilinogen in the cytosol. 5-Aminolevulinate hydro-lyase(adding 5-aminolevulinate and (EC 4.2.1.24), encoded by peg.358.
- H2O + 4 Porphobilinogen → 4 NH3 + Hydroxymethylbilane in the cytosol. Porphobilinogen ammonia-lyase (polymerizing) (EC 4.3.1.8), encoded by peg.3798.
- Hydroxymethylbilane ⇌ H2O + UroporphyrinogenIII in the cytosol. Hydroxymethylbilane hydro-lyase(cyclizing) (EC 4.2.1.75), encoded by peg.3797.
- 4 H+ + UroporphyrinogenIII ⇌ 4 CO2 + CoproporphyrinogenIII in the cytosol. Uroporphyrinogen-III carboxy-lyase (EC 4.1.1.37), encoded by peg.4009.
- O2 + 2 H+ + CoproporphyrinogenIII ⇌ 2 H2O + 2 CO2 + ProtoporphyrinogenIX in the cytosol. Coproporphyrinogen:oxygen oxidoreductase(decarboxylating) (EC 1.3.3.3), encoded by peg.2367.
- 2 S-Adenosyl-L-methionine + CoproporphyrinogenIII ⇌ 2 CO2 + 2 L-Methionine + ProtoporphyrinogenIX + 2 5'-Deoxyadenosine in the cytosol. coproporphyrinogen-III:S-adenosyl-L-methionine (EC 1.3.99.22), encoded by peg.3857.
- L-Threonine → L-Threonine phosphate in the cytosol. rxn04386 (EC 2.7.1.-, 2.7.1.177), encoded by peg.1983.
- H+ + L-Threonine phosphate → CO2 + (R)-1-Aminopropan-2-yl phosphate in the cytosol. L-threonine-O-3-phosphate carboxy-lyase (EC 4.1.1.81), encoded by peg.624.
- 4 H+ + UroporphyrinogenI ⇌ 4 CO2 + CoproporphyrinogenI in the cytosol. Uroporphyrinogen I carboxy-lyase (EC 4.1.1.37), encoded by peg.4009.

Subsystem: Porphyrin and chlorophyll metabolism